Benzoate degradation in Enterococcus faecalis ATCC 6055
Subsystem of AGORA2 Enterococcus faecalis ATCC 6055, a genome-scale metabolic model of Enterococcus faecalis ATCC 6055, version 2.01. It holds 4 reactions and 3 genes.

reaction | equation | compartment | EC | gene rule | PMID
4-oxalocrotonate tautomerase | 2-Hydroxymuconate <-> 4-Oxalocrotonate | cytosol | 5.3.2.6 | WOU_RS16715 | -
4-Oxalocrotonate decarboxylase | Water + proton + 4-Oxalocrotonate <-> 4-Hydroxy-2-oxopentanoate + Carbon dioxide | cytosol | - | WP_010828674.1 | -
4-carboxymuconolactone decarboxylase | 2-Carboxy-2,5-dihydro-5-oxofuran-2-acetate + proton -> 5-Oxo-4,5-dihydrofuran-2-acetate + Carbon dioxide | cytosol | 4.1.1.44 | WOU_RS17800 | -
4-hydroxy-3-polyprenylbenzoate carboxy-lyase | 2-Polyprenylphenol + Carbon dioxide <-> 4-Hydroxy-3-polyprenylbenzoate + proton | cytosol | - | WP_010828674.1 | -